AUG15_reduced_model_CF_ZeLa_P4_Bio144 (LewisLabUCSD/iCHO3K): TYROSINE METABOLISM
Organism: an organism or community that the file does not name
20 reactions and 33 genes.

- H+ + NADH + 3,4-dihydroxymandelaldehyde <-> NAD+ + 3,4-dihydroxyphenylethyleneglycol in the cytosol. 3,4-Dihydroxyphenylethyleneglycol:NAD+ oxidoreductase (EC 1.1.1.1), encoded by LOC100760081 or LOC100767633 or Adh5 or LOC100759594 or LOC100767061 or Adh7.
- h2o + NADP+ + 3,4-dihydroxymandelaldehyde <-> 2 H+ + NADPH + 3,4-dihydroxymandelate in the cytosol. 3,4-Dihydroxymandelaldehyde:NADP+ oxidoreductase (EC 1.2.1.5), encoded by Aldh3b2 or LOC100755596 or LOC100756470 or LOC100757371.
- H+ + 3,4-dihydroxy-l-phenylalanine; L-Dopa -> co2 + dopaminium(1+) in the cytosol. 3-Hydroxy-L-tyrosine carboxy-lyase (EC 4.1.1.28), encoded by Ddc.
- H+ + o2 + dopaminium(1+) + l-ascorbate -> h2o + norepinephrine + dehydroascorbate in the cytosol. dopamine beta-monooxygenase (EC 1.14.17.1), encoded by Moxd1 or Dbh.
- s-adenosyl-l-methionine + norepinephrine -> H+ + s-adenosyl-l-homocysteine + adrenaline in the cytosol. noradrenaline N-methyltransferase (EC 2.1.1.28), encoded by Pnmt.
- s-adenosyl-l-methionine + adrenaline -> H+ + s-adenosyl-l-homocysteine + metanephrine in the cytosol. S-Adenosyl-L-methionine:catechol O-methyltransferase (EC 2.1.1.6), encoded by Comtd1.
- s-adenosyl-l-methionine + norepinephrine -> H+ + s-adenosyl-l-homocysteine + l-normetanephrine in the cytosol. S-Adenosyl-L-methionine:catechol O-methyltransferase (EC 2.1.1.6), encoded by Comt or Comtd1.
- h2o + o2 + l-normetanephrine -> ammonium + hydrogen peroxide + 3-methoxy-4-hydroxyphenylglycolaldehyde in the cytosol. monoamine oxidase (L-Normetanephrine) (EC 1.4.3.4), encoded by LOC100760815 or Maob.
- h2o + NAD+ + 3-methoxy-4-hydroxyphenylglycolaldehyde -> 2 H+ + NADH + 3-methoxy-4-hydroxymandelate in the cytosol. 3-Methoxy-4-hydroxyphenylglycolaldehyde:NAD+ oxidoreductase (EC 1.2.1.5), encoded by Aldh1a3 or Aldh3b2 or LOC100756470 or LOC100757371 or LOC100755596.
- hydrogen peroxide + dopaminium(1+) <-> 2 h2o + dopamine o-quinone in the cytosol. RE3095, encoded by Tpo or Prdx6.
- reduced glutathione + dopamine o-quinone <-> 5-s-glutathionyl-dopamine in the cytosol. RE2296, encoded by LOC100750644.
- h2o + 5-s-glutathionyl-l-dopa <-> l-glutamate(1-) + 5-s-cysteinylglycine dopa in the extracellular space. Gamma-Glutamyltransferase, encoded by Ggt5.
- h2o + o2 + methylamine -> ammonium + hydrogen peroxide + formaldehyde in the cytosol. Methylamine oxidase (EC 1.4.3.21, 1.4.3.6), encoded by Aoc3 or LOC100763954 or Aoc2 or LOC100771382.
- NAD+ + reduced glutathione + formaldehyde <-> H+ + NADH + s-formylglutathione in the cytosol. formaldehyde dehydrogenase (EC 1.1.1.284, 1.2.1.1), encoded by Adh5.
- h2o + s-formylglutathione -> H+ + reduced glutathione + formate in the cytosol. S-Formylglutathione hydralase, encoded by Esd.
- reduced glutathione + l-dopaquinone <-> 5-s-glutathionyl-l-dopa in the cytosol. RE1916, encoded by LOC100750644.
- o2 + 2 5,6-Dihydroxyindole -> 2 h2o + 2 indole-5,6-quinone in the cytosol. 5, 6-Dihydroxyindole:Oxygen Oxidoreductase, encoded by LOC100752294.
- h2o + o2 + l-tyrosine -> ammonium + hydrogen peroxide + 3-(4-hydroxyphenyl)pyruvate in the cytosol. L-Tyrosine:Oxygen Oxidoreductase (Deaminating) (EC 1.4.3.2), encoded by Il4i1.
- 2-oxoglutarate + l-tyrosine <-> l-glutamate(1-) + 3-(4-hydroxyphenyl)pyruvate in the cytosol. tyrosine transaminase (EC 2.6.1.1, 2.6.1.5, 2.6.1.57), encoded by Got1 or Tat.
- 2-oxoglutarate + l-tyrosine <-> l-glutamate(1-) + 3-(4-hydroxyphenyl)pyruvate in the mitochondrion. tyrosine transaminase, mitochondrial, encoded by Tat or Got2.

Genes: LOC100760081, LOC100767633, Adh5, LOC100759594, LOC100767061, Adh7, Aldh3b2, LOC100755596, LOC100756470, LOC100757371, Ddc, Aldh1a3, Moxd1, Dbh, Ggt5, LOC100760815, Maob, Aoc3, LOC100763954, Aoc2, LOC100771382, Pnmt, LOC100750644, Tpo, Prdx6, Comt, Comtd1, Esd, LOC100752294, Il4i1, Got1, Tat, Got2